organ_specific_metabolic_network_Adipose_Aggregate (cfoguet/cobrafunctions): Transport (part 3 of 6)
Organism: an organism or community that the file does not name
627 reactions and 359 genes.
The model file names no subsystems; reactions are grouped by the subsystem or pathway that their identifiers have in BiGG, VMH, KEGG or MetaCyc, so a group may be only a fragment of its pathway.

(continued) 521 or 515) or (10632 or 517 or 4905 or 10476 or 9551 or 515 or 522 or 521) or (10632 or 4905 or 10476 or 515 or 9551 or 518 or 522 or 521) or (10632 or 517 or 4905 or 10476 or 515 or 522 or 9551 or 521) or (518 or 4905 or 515 or 10476 or 521 or 10632 or 9551 or 522) or (10632 or 4905 or 516 or 10476 or 515 or 9551 or 522 or 521) or (10632 or 4905 or 516 or 10476 or 9551 or 515 or 522 or 521) or (10632 or 4905 or 516 or 515 or 9551 or 10476 or 522 or 521) or (10632 or 4905 or 10476 or 515 or 517 or 522 or 9551 or 521) or (4905 or 515 or 522 or 10476 or 521 or 10632 or 517 or 9551) or (518 or 10632 or 4905 or 10476 or 9551 or 522 or 521 or 515) or (518 or 10632 or 4905 or 10476 or 515 or 9551 or 522 or 521) or (10632 or 4905 or 10476 or 522 or 515 or 9551 or 521 or 518) or (517 or 4905 or 522 or 515 or 10476 or 521 or 10632 or 9551) or (4905 or 9551 or 10476 or 516 or 521 or 515 or 10632 or 522) or (10632 or 4905 or 516 or 9551 or 522 or 515 or 10476 or 521) or (4905 or 522 or 515 or 10476 or 521 or 10632 or 517 or 9551) or (10632 or 4905 or 516 or 10476 or 9551 or 522 or 521 or 515) or (10632 or 4905 or 10476 or 522 or 515 or 9551 or 516 or 521) or (10632 or 4905 or 516 or 10476 or 9551 or 515 or 522 or 521) or (518 or 10632 or 4905 or 10476 or 9551 or 522 or 521 or 515) or (518 or 10632 or 4905 or 10476 or 515 or 9551 or 522 or 521) or (10632 or 4905 or 10476 or 522 or 9551 or 518 or 521 or 515) or (4905 or 515 or 10476 or 521 or 518 or 10632 or 9551 or 522) or (10632 or 4905 or 10476 or 9551 or 517 or 522 or 521 or 515) or (10632 or 4905 or 516 or 10476 or 9551 or 515 or 522 or 521) or (10632 or 4905 or 516 or 515 or 10476 or 9551 or 522 or 521) or (10632 or 4905 or 10476 or 9551 or 522 or 521 or 518 or 515) or (518 or 10632 or 4905 or 10476 or 9551 or 522 or 521 or 515) or (517 or 4905 or 9551 or 515 or 10476 or 521 or 10632 or 522) or (4905 or 10476 or 521 or 515 or 10632 or 517 or 522 or 9551) or (10632 or 4905 or 10476 or 9551 or 522 or 516 or 521 or 515) or (10632 or 4905 or 516 or 10476 or 9551 or 522 or 521 or 515) or (10632 or 4905 or 10476 or 9551 or 522 or 521 or 518 or 515) or (10632 or 4905 or 10476 or 517 or 515 or 9551 or 522 or 521) or (518 or 4905 or 515 or 522 or 10476 or 521 or 10632 or 9551) or (10632 or 4905 or 516 or 10476 or 9551 or 522 or 521 or 515) or (518 or 4905 or 515 or 10476 or 522 or 521 or 10632 or 9551) or (517 or 4905 or 10476 or 521 or 515 or 10632 or 522 or 9551) or (10632 or 4905 or 10476 or 9551 or 515 or 522 or 521 or 518) or (10632 or 4905 or 10476 or 9551 or 517 or 522 or 521 or 515) or (10632 or 517 or 4905 or 10476 or 9551 or 522 or 521 or 515) or (10632 or 4905 or 10476 or 9551 or 515 or 522 or 516 or 521) or (4905 or 515 or 10476 or 522 or 521 or 10632 or 9551 or 518) or (10632 or 4905 or 10476 or 515 or 9551 or 522 or 521 or 518) or (517 or 4905 or 522 or 10476 or 521 or 515 or 10632 or 9551) or (4905 or 515 or 10476 or 521 or 518 or 10632 or 522 or 9551) or (10632 or 517 or 4905 or 10476 or 515 or 9551 or 522 or 521) or (10632 or 517 or 4905 or 10476 or 9551 or 515 or 522 or 521) or (10632 or 4905 or 10476 or 522 or 9551 or 516 or 521 or 515) or (10632 or 4905 or 516 or 10476 or 9551 or 522 or 521 or 515) or (10632 or 4905 or 516 or 9551 or 515 or 10476 or 522 or 521) or (4905 or 515 or 10476 or 521 or 10632 or 522 or 518 or 9551) or (10632 or 4905 or 516 or 10476 or 9551 or 515 or 522 or 521) or (4905 or 10476 or 521 or 515 or 10632 or 517 or 522 or 9551) or (518 or 10632 or 4905 or 10476 or 522 or 515 or 9551 or 521) or (10632 or 4905 or 516 or 515 or 9551 or 10476 or 522 or 521) or (4905 or 515 or 10476 or 522 or 521 or 518 or 10632 or 9551) or (4905 or 522 or 515 or 10476 or 516 or 521 or 10632 or 9551) or (10632 or 4905 or 10476 or 9551 or 515 or 522 or 517 or 521) or (10632 or 4905 or 10476 or 522 or 9551 or 515 or 518 or 521) or (10632 or 4905 or 10476 or 9551 or 515 or 522 or 518 or 521) or (4905 or 10476 or 522 or 521 or 515 or 10632 or 9551 or 518) or (4905 or 9551 or 10476 or 521 or 515 or 10632 or 517 or 522) or (4905 or 9551 or 522 or 515 or 10476 or 521 or 10632 or 518) or (4905 or 515 or 10476 or 521 or 10632 or 517 or 522 or 9551) or (517 or 4905 or 9551 or 515 or 10476 or 521 or 10632 or 522) or (518 or 4905 or 515 or 522 or 10476 or 521 or 10632 or 9551) or (4905 or 515 or 10476 or 516 or 521 or 10632 or 9551 or 522) or (10632 or 4905 or 10476 or 515 or 522 or 9551 or 516 or 521) or (4905 or 515 or 10476 or 521 or 10632 or 517 or 9551 or 522) or (4905 or 9551 or 515 or 10476 or 516 or 521 or 10632 or 522) or (10632 or 4905 or 10476 or 9551 or 522 or 518 or 521 or 515) or (4905 or 10476 or 521 or 515 or 10632 or 517 or 9551 or 522) or (10632 or 4905 or 10476 or 515 or 522 or 9551 or 516 or 521) or (10632 or 4905 or 516 or 9551 or 515 or 10476 or 522 or 521) or (4905 or 9551 or 515 or 10476 or 521 or 10632 or 522 or 518) or (4905 or 515 or 10476 or 516 or 521 or 10632 or 9551 or 522) or (10632 or 4905 or 516 or 9551 or 522 or 10476 or 521 or 515) or (10632 or 4905 or 10476 or 515 or 517 or 9551 or 522 or 521) or (4905 or 515 or 10476 or 522 or 521 or 10632 or 9551 or 518) or (517 or 4905 or 522 or 10476 or 521 or 515 or 10632 or 9551) or (10632 or 4905 or 516 or 9551 or 515 or 10476 or 522 or 521) or (4905 or 515 or 10476 or 521 or 518 or 10632 or 9551 or 522) or (4905 or 515 or 10476 or 516 or 521 or 10632 or 522 or 9551) or (10632 or 4905 or 10476 or 9551 or 522 or 521 or 518 or 515) or (10632 or 4905 or 10476 or 517 or 9551 or 522 or 521 or 515) or (10632 or 4905 or 516 or 10476 or 9551 or 522 or 521 or 515) or (4905 or 515 or 10476 or 521 or 10632 or 517 or 9551 or 522) or (4905 or 9551 or 522 or 10476 or 521 or 518 or 515 or 10632) or (518 or 4905 or 522 or 515 or 10476 or 521 or 10632 or 9551) or (4905 or 515 or 10476 or 521 or 10632 or 522 or 518 or 9551) or (518 or 4905 or 10476 or 521 or 515 or 10632 or 522 or 9551) or (10632 or 4905 or 516 or 10476 or 9551 or 515 or 522 or 521) or (10632 or 517 or 4905 or 10476 or 515 or 9551 or 522 or 521) or (10632 or 517 or 4905 or 10476 or 9551 or 522 or 521 or 515) or (517 or 4905 or 515 or 10476 or 521 or 10632 or 522 or 9551) or (4905 or 9551 or 522 or 10476 or 516 or 521 or 515 or 10632) or (10632 or 4905 or 10476 or 9551 or 522 or 518 or 521 or 515) or (10632 or 517 or 4905 or 10476 or 9551 or 515 or 522 or 521) or (10632 or 517 or 4905 or 10476 or 515 or 522 or 9551 or 521) or (518 or 10632 or 4905 or 10476 or 515 or 9551 or 522 or 521) or (518 or 4905 or 9551 or 515 or 10476 or 521 or 10632 or 522) or (4905 or 515 or 10476 or 521 or 518 or 10632 or 522 or 9551) or (4905 or 522 or 10476 or 521 or 515 or 10632 or 518 or 9551) or (517 or 4905 or 10476 or 522 or 521 or 515 or 10632 or 9551) or (10632 or 4905 or 10476 or 9551 or 515 or 522 or 518 or 521) or (4905 or 9551 or 515 or 522 or 10476 or 521 or 10632 or 518) or (4905 or 10476 or 521 or 515 or 10632 or 522 or 518 or 9551) or (10632 or 4905 or 10476 or 9551 or 515 or 516 or 522 or 521) or (517 or 4905 or 9551 or 515 or 10476 or 521 or 10632 or 522) or (10632 or 4905 or 10476 or 515 or 9551 or 522 or 521 or 518) or (4905 or 9551 or 515 or 10476 or 521 or 10632 or 517 or 522) or (4905 or 515 or 10476 or 521 or 10632 or 518 or 9551 or 522) or (10632 or 4905 or 10476 or 9551 or 517 or 515 or 522 or 521) or (10632 or 4905 or 10476 or 522 or 9551 or 516 or 521 or 515) or (10632 or 4905 or 516 or 10476 or 522 or 9551 or 515 or 521) or (4905 or 9551 or 10476 or 522 or 521 or 518 or 515 or 10632) or (10632 or 4905 or 516 or 10476 or 9551 or 515 or 522 or 521) or (10632 or 4905 or 10476 or 9551 or 515 or 522 or 521 or 518) or (4905 or 10476 or 522 or 521 or 515 or 10632 or 517 or 9551) or (517 or 4905 or 9551 or 10476 or 521 or 515 or 10632 or 522) or (10632 or 4905 or 516 or 9551 or 515 or 10476 or 522 or 521) or (518 or 4905 or 515 or 10476 or 521 or 10632 or 522 or 9551) or (10632 or 4905 or 10476 or 515 or 9551 or 522 or 521 or 518) or (10632 or 4905 or 10476 or 9551 or 516 or 522 or 521 or 515) or (10632 or 517 or 4905 or 10476 or 9551 or 515 or 522 or 521) or (10632 or 4905 or 10476 or 9551 or 522 or 521 or 518 or 515) or (517 or 4905 or 515 or 10476 or 521 or 10632 or 9551 or 522) or (518 or 4905 or 515 or 10476 or 521 or 10632 or 9551 or 522) or (518 or 4905 or 9551 or 10476 or 521 or 515 or 10632 or 522) or (10632 or 4905 or 516 or 522 or 9551 or 515 or 10476 or 521) or (10632 or 4905 or 516 or 9551 or 10476 or 522 or 521 or 515) or (4905 or 9551 or 522 or 515 or 10476 or 521 or 518 or 10632) or (10632 or 4905 or 516 or 10476 or 515 or 522 or 9551 or 521) or (4905 or 522 or 515 or 10476 or 521 or 518 or 10632 or 9551) or (10632 or 4905 or 10476 or 517 or 515 or 522 or 9551 or 521) or (10632 or 4905 or 10476 or 9551 or 515 or 522 or 521 or 518) or (518 or 4905 or 9551 or 515 or 10476 or 522 or 521 or 10632) or (4905 or 9551 or 515 or 522 or 10476 or 521 or 518 or 10632) or (10632 or 4905 or 10476 or 9551 or 515 or 522 or 518 or 521) or (518 or 10632 or 4905 or 10476 or 522 or 9551 or 521 or 515) or (10632 or 4905 or 10476 or 515 or 522 or 9551 or 516 or 521) or (4905 or 9551 or 515 or 10476 or 521 or 10632 or 522 or 518) or (10632 or 4905 or 516 or 10476 or 515 or 522 or 9551 or 521) or (4905 or 515 or 10476 or 522 or 521 or 10632 or 517 or 9551) or (4905 or 10476 or 522 or 516 or 521 or 515 or 10632 or 9551) or (4905 or 10476 or 521 or 515 or 10632 or 517 or 9551 or 522) or (517 or 4905 or 515 or 10476 or 521 or 10632 or 9551 or 522) or (518 or 10632 or 4905 or 10476 or 9551 or 522 or 521 or 515) or (10632 or 4905 or 516 or 515 or 522 or 9551 or 10476 or 521) or (10632 or 4905 or 516 or 10476 or 9551 or 515 or 522 or 521) or (10632 or 4905 or 10476 or 515 or 522 or 9551 or 518 or 521) or (4905 or 515 or 10476 or 521 or 10632 or 517 or 522 or 9551) or (10632 or 4905 or 10476 or 9551 or 517 or 522 or 521 or 515) or (4905 or 9551 or 515 or 10476 or 521 or 518 or 10632 or 522) or (4905 or 9551 or 10476 or 521 or 518 or 515 or 10632 or 522) or (4905 or 9551 or 522 or 10476 or 521 or 515 or 10632 or 518) or (10632 or 4905 or 10476 or 515 or 522 or 9551 or 517 or 521) or (518 or 4905 or 10476 or 521 or 515 or 10632 or 9551 or 522) or (10632 or 517 or 4905 or 10476 or 9551 or 515 or 522 or 521) or (4905 or 515 or 10476 or 521 or 518 or 10632 or 9551 or 522) or (10632 or 4905 or 10476 or 9551 or 517 or 515 or 522 or 521) or (518 or 10632 or 4905 or 10476 or 515 or 522 or 9551 or 521) or (518 or 10632 or 4905 or 10476 or 522 or 9551 or 521 or 515) or (10632 or 4905 or 10476 or 515 or 9551 or 522 or 516 or 521) or (4905 or 515 or 10476 or 522 or 516 or 521 or 10632 or 9551) or (517 or 4905 or 10476 or 521 or 515 or 10632 or 9551 or 522) or (517 or 4905 or 9551 or 515 or 10476 or 521 or 10632 or 522) or (10632 or 4905 or 10476 or 515 or 9551 or 516 or 522 or 521) or (10632 or 4905 or 516 or 9551 or 515 or 522 or 10476 or 521) or (518 or 10632 or 4905 or 10476 or 522 or 9551 or 515 or 521) or (4905 or 515 or 10476 or 521 or 10632 or 517 or 9551 or 522) or (518 or 10632 or 4905 or 10476 or 515 or 522 or 9551 or 521) or (10632 or 4905 or 10476 or 9551 or 522 or 521 or 518 or 515) or (4905 or 515 or 522 or 10476 or 516 or 521 or 10632 or 9551) or (10632 or 4905 or 516 or 10476 or 9551 or 522 or 521 or 515) or (10632 or 4905 or 10476 or 9551 or 515 or 522 or 516 or 521) or (4905 or 9551 or 515 or 10476 or 516 or 521 or 10632 or 522) or (10632 or 517 or 4905 or 10476 or 515 or 9551 or 522 or 521)) or (539 or 267020 or 27109)

55. "NADH Dehydrogenase, Mitochondrial" (Adipocytes_NADH2_u10m)
   5 Hydrogen Ion [mitochondrion] + NADH [mitochondrion] + Ubiquinone-1 [mitochondrion] => 4 Hydrogen Ion [compartment i] + NAD [mitochondrion] + QH2 [mitochondrion]
   Genes: (4715 or 4720 or 4719 or 4700 or 55967 or 4709 or 4710 or 4726 or 4718 or 4696 or 4694 or 374291 or 4728 or 4712 or 4717 or 4705 or 4725 or 4716 or 4537 or 7991 or 4722 or 4541 or 4539 or 4707 or 4701 or 4723 or 4698 or 4538 or 4697 or 51079 or 4714 or 4704 or 126328 or 4711 or 4724 or 4713 or 4536 or 4695 or 4702 or 4708 or 4535 or 4731 or 4706 or 4729 or 4540) or (4715 or 4720 or 4719 or 55967 or 4700 or 4709 or 4710 or 4726 or 4696 or 4718 or 4694 or 374291 or 4728 or 7991 or 4717 or 4731 or 4705 or 4725 or 4716 or 4537 or 4722 or 4541 or 4712 or 4539 or 4707 or 4701 or 4698 or 4723 or 4538 or 4697 or 51079 or 4714 or 4704 or 126328 or 4711 or 4724 or 4536 or 4713 or 4695 or 4702 or 4708 or 4706 or 4535 or 4540 or 4729) or (4715 or 4720 or 4719 or 55967 or 4700 or 4709 or 4710 or 4726 or 4718 or 4696 or 374291 or 4694 or 4728 or 7991 or 4712 or 4717 or 4705 or 4725 or 4716 or 4537 or 4722 or 4541 or 4539 or 4707 or 4701 or 4698 or 4723 or 4538 or 4697 or 51079 or 4714 or 4704 or 4711 or 126328 or 4724 or 4536 or 4713 or 4695 or 4702 or 4708 or 4731 or 4706 or 4535 or 4540 or 4729) or (4715 or 4720 or 4719 or 4700 or 55967 or 4709 or 4710 or 4726 or 4718 or 4696 or 374291 or 4694 or 4728 or 4717 or 4705 or 4725 or 4537 or 4716 or 4722 or 7991 or 4541 or 4712 or 4539 or 4707 or 4701 or 4723 or 4698 or 4538 or 4697 or 51079 or 4714 or 4704 or 4711 or 126328 or 4724 or 4713 or 4536 or 4695 or 4702 or 4708 or 4706 or 4535 or 4731 or 4729 or 4540) or (4715 or 4720 or 4719 or 55967 or 4700 or 4709 or 4710 or 4726 or 4696 or 4718 or 4694 or 374291 or 4728 or 4717 or 4731 or 4705 or 4725 or 4716 or 4537 or 4722 or 7991 or 4541 or 4539 or 4712 or 4707 or 4701 or 4723 or 4698 or 4538 or 4697 or 51079 or 4714 or 4704 or 126328 or 4711 or 4724 or 4713 or 4536 or 4695 or 4702 or 4708 or 4706 or 4535 or 4540 or 4729) or (4715 or 4720 or 4719 or 55967 or 4700 or 4709 or 4710 or 4726 or 4696 or 4718 or 374291 or 4694 or 4728 or 4712 or 4717 or 4731 or 4705 or 4725 or 4537 or 4716 or 4722 or 7991 or 4541 or 4539 or 4707 or 4701 or 4723 or 4698 or 4538 or 4697 or 51079 or 4714 or 4704 or 126328 or 4711 or 4724 or 4713 or 4536 or 4695 or 4702 or 4708 or 4535 or 4706 or 4729 or 4540) or (4715 or 4720 or 4719 or 4700 or 55967 or 4709 or 4710 or 4726 or 4718 or 4696 or 4694 or 374291 or 4728 or 7991 or 4717 or 4705 or 4725 or 4537 or 4716 or 4722 or 4541 or 4712 or 4539 or 4707 or 4701 or 4723 or 4698 or 4538 or 4697 or 51079 or 4714 or 4704 or 4711 or 126328 or 4724 or 4713 or 4536 or 4695 or 4702 or 4708 or 4535 or 4731 or 4706 or 4540 or 4729) or (4715 or 4720 or 4719 or 4700 or 55967 or 4709 or 4710 or 4726 or 4718 or 4696 or 374291 or 4694 or 4728 or 7991 or 4712 or 4717 or 4731 or 4705 or 4725 or 4537 or 4716 or 4722 or 4541 or 4539 or 4707 or 4701 or 4698 or 4723 or 4538 or 4697 or 51079 or 4714 or 4704 or 4711 or 126328 or 4724 or 4713 or 4536 or 4695 or 4702 or 4708 or 4706 or 4535 or 4540 or 4729 or 54539)

56. Uncoupling Protein (Adipocytes_Htm)
   Hydrogen Ion [compartment i] => Hydrogen Ion [mitochondrion]
   Genes: 9016 or 7352 or 7352 or 7351 or 9016 or 7350 or 9481

57. "Butyrate Mitochondrial Transport via Proton Symport, Reversible" (Adipocytes_BUTt2m)
   Butyric acid [cytosol] + Hydrogen Ion [cytosol] <=> Butyric acid [mitochondrion] + Hydrogen Ion [mitochondrion]
   Genes: 6566

58. Transport of Ubiquinol into Cytosol (Adipocytes_q10h2tc)
   QH2 [mitochondrion] <=> QH2 [cytosol]

59. Transport of Ubiquinol into Lymph (Adipocytes_Q10H2e)
   QH2 [cytosol] <=> QH2 [extracellular space]

60. "Proton Diffusion, Golgi Apparatus" (Adipocytes_Htg)
   Hydrogen Ion [Golgi apparatus] <=> Hydrogen Ion [cytosol]

61. Kynurenine 3-Monooxygenase (Adipocytes_KYN3OX)
   L-Kynurenine [[] + Hydrogen Ion [cytosol] + NADPH [cytosol] + Oxygen [cytosol] => Water [cytosol] + Hydroxykynurenine [[] + NADP [cytosol]
   Genes: 8564

62. 3-Hydroxy-L-Kynurenine:2-Oxoglutarate Aminotransferase (Adipocytes_3HKYNAKGAT)
   Oxoglutaric acid [cytosol] + Hydroxykynurenine [[] => "4-(2-Amino-3-hydroxyphenyl)-2,4-dioxobutanoic acid" [cytosol] + L-Glutamic acid [cytosol]
   Genes: 51166 or 883 or 51166

63. Cysteine Transaminase (Adipocytes_CYSTA)
   Oxoglutaric acid [cytosol] + L-Cysteine [cytosol] <=> L-Glutamic acid [cytosol] + 3-Mercaptopyruvic acid [[]
   Genes: 2805

64. 3-Mercaptopyruvate:Cyanide Sulfurtransferase (Adipocytes_r0595)
   Hydrogen Ion [cytosol] + 3-Mercaptopyruvic acid [[] + Sulfite [cytosol] => Thiosulfate [cytosol] + Pyruvic acid [[]
   Genes: 4357 or 7263

65. Pyruvate Mitochondrial Transport via Proton Symport (Adipocytes_PYRt2m)
   Hydrogen Ion [cytosol] + Pyruvic acid [[] => Hydrogen Ion [mitochondrion] + Pyruvic acid [[]
   Genes: 6566

66. Pyruvate Carboxylase (Adipocytes_PCm)
   Adenosine triphosphate [mitochondrion] + Hydrogen carbonate [mitochondrion] + Pyruvic acid [[] => ADP [mitochondrion] + Hydrogen Ion [mitochondrion] + Oxalacetic acid [mitochondrion] + Phosphate [mitochondrion]
   Genes: 5091 or 5091

67. "Transport of Malate via Oxal Acetate Antiport, Mitochondrial" (Adipocytes_MALOAtm)
   L-Malic acid [mitochondrion] + Oxalacetic acid [cytosol] <=> L-Malic acid [cytosol] + Oxalacetic acid [mitochondrion]

68. Alpha-Ketoglutarate/Malate Transporter (Adipocytes_AKGMALtm)
   Oxoglutaric acid [mitochondrion] + L-Malic acid [cytosol] <=> Oxoglutaric acid [cytosol] + L-Malic acid [mitochondrion]
   Genes: 8402 or 1468

69. "Citrate Transport, Mitochondrial" (Adipocytes_CITtam)
   Citric acid [cytosol] + L-Malic acid [mitochondrion] <=> Citric acid [mitochondrion] + L-Malic acid [cytosol]
   Genes: 6576

70. "Citrate Transport, Mitochondrial" (Adipocytes_CITtbm)
   Citric acid [cytosol] + Phosphoenolpyruvic acid [mitochondrion] <=> Citric acid [mitochondrion] + Phosphoenolpyruvic acid [cytosol]
   Genes: 6576

71. Mitochondrial Carrier (Mc) Tcdb:2.A.29.7.2 (Adipocytes_r2371)
   cis-Aconitic acid [cytosol] + Citric acid [mitochondrion] <=> cis-Aconitic acid [mitochondrion] + Citric acid [cytosol]
   Genes: 6576

72. Mitochondrial Carrier (Mc) Tcdb:2.A.29.7.2 (Adipocytes_r2372)
   cis-Aconitic acid [cytosol] + Isocitric acid [mitochondrion] <=> cis-Aconitic acid [mitochondrion] + Isocitric acid [cytosol]
   Genes: 6576

73. Mitochondrial Carrier (Mc) Tcdb:2.A.29.7.2 (Adipocytes_r2386)
   Hydrogen Ion [cytosol] + Isocitric acid [cytosol] + Succinic acid [mitochondrion] => Hydrogen Ion [mitochondrion] + Isocitric acid [mitochondrion] + Succinic acid [cytosol]
   Genes: 6576

74. Succinate Transport via Sodium Symport (Adipocytes_SUCCt4_2)
   2 Sodium [extracellular space] + Succinic acid [extracellular space] <=> 2 Sodium [cytosol] + Succinic acid [cytosol]
   Genes: 9058

75. Transport of Isocitrate (Adipocytes_ICITtr)
   Isocitric acid [extracellular space] <=> Isocitric acid [cytosol]

76. Mitochondrial Carrier (Mc) Tcdb:2.A.29.7.2 (Adipocytes_r2382)
   Citric acid [cytosol] + Hydrogen Ion [cytosol] + Succinic acid [mitochondrion] => Citric acid [mitochondrion] + Hydrogen Ion [mitochondrion] + Succinic acid [cytosol]
   Genes: 6576

77. GTP:Pyruvate O2-Phosphotransferase (Adipocytes_r0122)
   Guanosine diphosphate [cytosol] + Hydrogen Ion [cytosol] + Phosphoenolpyruvic acid [cytosol] => Guanosine triphosphate [cytosol] + Pyruvic acid [[]
   Genes: 5313

78. Mitochondrial Carrier (Mc) Tcdb:2.A.29.21.1 (Adipocytes_r0801)
   Guanosine diphosphate [mitochondrion] + Guanosine triphosphate [cytosol] <=> Guanosine diphosphate [cytosol] + Guanosine triphosphate [mitochondrion]
   Genes: 293

79. Transport of Guanosine-5'-Diphosphate (Adipocytes_GDPtg)
   Guanosine diphosphate [cytosol] <=> Guanosine diphosphate [Golgi apparatus]

80. GTP Cyclohydrolase I (Adipocytes_GTPCI)
   Guanosine triphosphate [cytosol] + Water [cytosol] => Dihydroneopterin triphosphate [cytosol] + Formic acid [[] + Hydrogen Ion [cytosol]
   Genes: 2643

81. Major Facilitator (Mfs) Tcdb:2.A.1.13.1 (Adipocytes_r2088)
   2-Hydroxybutyric acid [cytosol] + Formic acid [[] <=> 2-Hydroxybutyric acid [extracellular space] + Formic acid [[]
   Genes: 6566

82. 2-Hydroxybutyrate Symport with Proton (Adipocytes_2HBt2)
   2-Hydroxybutyric acid [extracellular space] + Hydrogen Ion [extracellular space] <=> 2-Hydroxybutyric acid [cytosol] + Hydrogen Ion [cytosol]
   Genes: 9123 or 9194 or 6566

83. Pyruvate Peroxisomal Transport via Proton Symport (Adipocytes_PYRt2p)
   Hydrogen Ion [cytosol] + Pyruvic acid [[] <=> Hydrogen Ion [compartment x] + Pyruvic acid [[]
   Genes: 6566 or 9194

84. (S)-Lactate:NAD+ Oxidoreductase (Adipocytes_r0173)
   L-Lactic acid [compartment x] + NAD [compartment x] <=> Hydrogen Ion [compartment x] + NADH [compartment x] + Pyruvic acid [[]
   Genes: 3945 or 3939 or 3948

85. NAD (P) Transhydrogenase (Adipocytes_THD1m)
   Hydrogen Ion [cytosol] + NADH [mitochondrion] + NADP [mitochondrion] => Hydrogen Ion [mitochondrion] + NAD [mitochondrion] + NADPH [mitochondrion]
   Genes: 23530 or 23530

86. CTP:Pyruvate O2-Phosphotransferase (Adipocytes_r0153)
   CDP [cytosol] + Hydrogen Ion [cytosol] + Phosphoenolpyruvic acid [cytosol] => Cytidine triphosphate [cytosol] + Pyruvic acid [[]
   Genes: 5313

87. L-Cysteine L-Homocysteine-Lyase (Deaminating) (Adipocytes_r0193)
   L-Cysteine [cytosol] + Water [cytosol] <=> Hydrogen sulfide [cytosol] + Hydrogen Ion [cytosol] + Ammonia [cytosol] + Pyruvic acid [[]
   Genes: 1491

88. Free Diffusion (Adipocytes_r0940)
   Hydrogen sulfide [cytosol] <=> Hydrogen sulfide [extracellular space]

89. UTP:Pyruvate O2-Phosphotransferase (Adipocytes_r0165)
   Hydrogen Ion [cytosol] + Phosphoenolpyruvic acid [cytosol] + Uridine 5'-diphosphate [cytosol] => Pyruvic acid [[] + Uridine triphosphate [cytosol]
   Genes: 5313

90. Major Facilitator (Mfs) Tcdb:2.A.1.13.1 (Adipocytes_r2096)
   Propionic acid [cytosol] + Pyruvic acid [[] <=> Propionic acid [extracellular space] + Pyruvic acid [[]
   Genes: 6566

91. Major Facilitator (Mfs) Tcdb:2.A.1.13.1 (Adipocytes_r2082)
   Acetoacetic acid [cytosol] + Propionic acid [extracellular space] <=> Acetoacetic acid [extracellular space] + Propionic acid [cytosol]
   Genes: 6566

92. Major Facilitator (Mfs) Tcdb:2.A.1.13.1 (Adipocytes_r2084)
   Acetoacetic acid [cytosol] + All-trans-retinoic acid [extracellular space] <=> Acetoacetic acid [extracellular space] + All-trans-retinoic acid [cytosol]
   Genes: 6566

93. Acetoacetate Transport via Proton Symport (Adipocytes_ACACt2)
   Acetoacetic acid [extracellular space] + Hydrogen Ion [extracellular space] <=> Acetoacetic acid [cytosol] + Hydrogen Ion [cytosol]
   Genes: 6566

94. DATP:Pyruvate O2-Phosphotransferase (Adipocytes_r0280)
   dADP [cytosol] + Hydrogen Ion [cytosol] + Phosphoenolpyruvic acid [cytosol] => Deoxyadenosine triphosphate [cytosol] + Pyruvic acid [[]
   Genes: 5313

95. Transport of dATP into Mitochondria (Adipocytes_DATPtm)
   Deoxyadenosine triphosphate [cytosol] => Deoxyadenosine triphosphate [mitochondrion]

96. Major Facilitator (Mfs) Tcdb:2.A.1.13.1 (Adipocytes_r2099)
   Pyruvic acid [[] + All-trans-retinoic acid [cytosol] <=> Pyruvic acid [[] + All-trans-retinoic acid [extracellular space]
   Genes: 6566

97. RE1919C (Adipocytes_RE1919C)
   Dopamine [cytosol] + Pyruvic acid [[] <=> Salsolinol 1-carboxylate [cytosol] + Water [cytosol]

98. Pyruvate Kinase (Adipocytes_RE2954C)
   dTDP [cytosol] + Hydrogen Ion [cytosol] + Phosphoenolpyruvic acid [cytosol] <=> Thymidine 5'-triphosphate [cytosol] + Pyruvic acid [[]
   Genes: 5315

99. Transport of dTTP into Mitochondria (Adipocytes_DTTPtm)
   Thymidine 5'-triphosphate [cytosol] => Thymidine 5'-triphosphate [mitochondrion]

100. D-Lactate Dehydrogenase (Adipocytes_LDH_D)
   D-Lactic acid [cytosol] + NAD [cytosol] <=> Hydrogen Ion [cytosol] + NADH [cytosol] + Pyruvic acid [[]
   Genes: 197257 or 197257

101. DATP:Pyruvate O2-Phosphotransferase (Adipocytes_r0413)
   dGDP [cytosol] + Hydrogen Ion [cytosol] + Phosphoenolpyruvic acid [cytosol] => dGTP [cytosol] + Pyruvic acid [[]
   Genes: 5313

102. Transport of dGTP into Mitochondria (Adipocytes_DGTPtm)
   dGTP [cytosol] => dGTP [mitochondrion]

103. L-Lactate Dehydrogenase (Adipocytes_LDH_L)
   L-Lactic acid [cytosol] + NAD [cytosol] <=> Hydrogen Ion [cytosol] + NADH [cytosol] + Pyruvic acid [[]
   Genes: 3939 or 3945 or 197257

104. Tcdb:2.A.1.13.5 Tcdb:2.A.1.13.1 (Adipocytes_r1155)
   2-Ketobutyric acid [cytosol] + Hydrogen Ion [cytosol] => 2-Ketobutyric acid [mitochondrion] + Hydrogen Ion [mitochondrion]
   Genes: 9194 or 6566

105. Tcdb:2.A.1.13.5 Tcdb:2.A.1.13.1 (Adipocytes_r1454)
   2-Ketobutyric acid [mitochondrion] + Hydrogen Ion [cytosol] => 2-Ketobutyric acid [cytosol] + Hydrogen Ion [mitochondrion]
   Genes: 9194 or 6566

106. Transport by Monocarboxylate Transporter-2 into Extracellular Space (Adipocytes_2OBUTt)
   2-Ketobutyric acid [extracellular space] + Hydrogen Ion [extracellular space] <=> 2-Ketobutyric acid [cytosol] + Hydrogen Ion [cytosol]
   Genes: 9194

107. "Transport of 5-Amino-4-Oxopentanoate, Proton Symport" (Adipocytes_5AOPt)
   5-Aminolevulinic acid [cytosol] + 2 Hydrogen Ion [cytosol] <=> 5-Aminolevulinic acid [extracellular space] + 2 Hydrogen Ion [extracellular space]

108. "Glutamate Transport via Na, H Symport And K Antiport" (Adipocytes_GLUt6)
   L-Glutamic acid [extracellular space] + Hydrogen Ion [extracellular space] + Potassium [cytosol] + 3 Sodium [extracellular space] => L-Glutamic acid [cytosol] + Hydrogen Ion [cytosol] + Potassium [extracellular space] + 3 Sodium [cytosol]
   Genes: 6511 or 6505 or 6507 or 6506 or 6512

109. L-Lactate Reversible Transport via Proton Symport (Adipocytes_L_LACt2r)
   Hydrogen Ion [extracellular space] + L-Lactic acid [extracellular space] <=> Hydrogen Ion [cytosol] + L-Lactic acid [cytosol]
   Genes: 9194 or 23539 or 6566 or 9123 or 682

110. Sodium Proton Antiporter (H:Na Is 1:1) (Adipocytes_NAt3_1)
   Hydrogen Ion [extracellular space] + Sodium [cytosol] <=> Hydrogen Ion [cytosol] + Sodium [extracellular space]
   Genes: 84679 or 23315

111. Transport of Orthophosphate (Adipocytes_PIt6b)
   Hydrogen Ion [extracellular space] + Phosphate [extracellular space] <=> Hydrogen Ion [cytosol] + Phosphate [cytosol]

112. Pyruvate Kinase (Adipocytes_PYK)
   ADP [cytosol] + Hydrogen Ion [cytosol] + Phosphoenolpyruvic acid [cytosol] => Adenosine triphosphate [cytosol] + Pyruvic acid [[]
   Genes: 5315 or 5313 or 5315 or 5313 or 5315

113. Transport of Pyruvate Reversible via Proton Symport (Adipocytes_PYRt2r)
   Hydrogen Ion [extracellular space] + Pyruvic acid [[] <=> Hydrogen Ion [cytosol] + Pyruvic acid [[]
   Genes: 9123 or 9194 or 6566

114. "Glutamine Transport (Na, H Coupled)" (Adipocytes_GLNtN1)
   L-Glutamine [extracellular space] + Hydrogen Ion [cytosol] + 2 Sodium [extracellular space] <=> L-Glutamine [cytosol] + Hydrogen Ion [extracellular space] + 2 Sodium [cytosol]
   Genes: 92745 or 10991

115. L-Glutamine Transport via Electroneutral Transporter (Adipocytes_GLNtm)
   L-Glutamine [cytosol] => L-Glutamine [mitochondrion]

116. Amino Acid-Polyamine-Organocation (Apc) Tcdb:2.A.3.8.1 (Adipocytes_r1544)
   L-Glutamine [cytosol] + Glycine [extracellular space] <=> L-Glutamine [extracellular space] + Glycine [cytosol]
   Genes: 8140

117. L-Serine/L-Glutamine Na-Dependent Exchange (Gln-L In) (Adipocytes_GLNSERNaEx)
   L-Glutamine [extracellular space] + Sodium [extracellular space] + L-Serine [cytosol] => L-Glutamine [cytosol] + Sodium [cytosol] + L-Serine [extracellular space]
   Genes: 6510

118. Amino Acid-Polyamine-Organocation (Apc) Tcdb:2.A.3.8.1 (Adipocytes_r1573)
   L-Glutamine [extracellular space] + L-Methionine [cytosol] <=> L-Glutamine [cytosol] + L-Methionine [extracellular space]
   Genes: 8140

119. Amino Acid-Polyamine-Organocation (Apc) Tcdb:2.A.3.8.1 (Adipocytes_r1579)
   L-Glutamine [extracellular space] + L-Proline [cytosol] <=> L-Glutamine [cytosol] + L-Proline [extracellular space]
   Genes: 8140

120. Amino Acid-Polyamine-Organocation (Apc) Tcdb:2.A.3.8.1 (Adipocytes_r1580)
   L-Asparagine [cytosol] + L-Glutamine [extracellular space] <=> L-Asparagine [extracellular space] + L-Glutamine [cytosol]
   Genes: 8140

121. L-Asparagine Transport in via Sodium Symport (Adipocytes_ASNt4)
   L-Asparagine [extracellular space] + Sodium [extracellular space] => L-Asparagine [cytosol] + Sodium [cytosol]
   Genes: 81539 or 11254 or 54407 or 55089 or (340024 and 57393) or (340024 and 59272)

122. Amino Acid-Polyamine-Organocation (Apc) Tcdb:2.A.3.8.1 (Adipocytes_r1622)
   L-Asparagine [cytosol] + L-Phenylalanine [extracellular space] <=> L-Asparagine [extracellular space] + L-Phenylalanine [cytosol]
   Genes: 8140

123. Major Facilitator (Mfs) Tcdb:2.A.1.44.1 (Adipocytes_r2532)
   L-Asparagine [extracellular space] <=> L-Asparagine [cytosol]
   Genes: 8501

124. Transport of L-Phenylalanine via Diffusion (Adipocytes_PHEtec)
   L-Phenylalanine [extracellular space] <=> L-Phenylalanine [cytosol]
   Genes: 117247 or 124935 or 8501

125. Amino Acid-Polyamine-Organocation (Apc) Tcdb:2.A.3.8.1 (Adipocytes_r1548)
   Glycine [extracellular space] + L-Phenylalanine [cytosol] <=> Glycine [cytosol] + L-Phenylalanine [extracellular space]
   Genes: 8140

126. "Transport of Glycine via Sodium And Chloride Symport (2:1:1), Reversible" (Adipocytes_GLYt7_211_r)
   Chloride ion [extracellular space] + Glycine [extracellular space] + 2 Sodium [extracellular space] <=> Chloride ion [cytosol] + Glycine [cytosol] + 2 Sodium [cytosol]
   Genes: 6536 or 6536

127. Bicarbonate Transport (Cl-/Hco3- Exchange) (Adipocytes_HCO3_CLt)
   Chloride ion [cytosol] + Hydrogen carbonate [extracellular space] <=> Chloride ion [extracellular space] + Hydrogen carbonate [cytosol]
   Genes: 6522 or 83697 or 6521 or 6508 or 6508

128. Na+-K+-Cl- Symport (NH4+) (Adipocytes_NKCC2t)
   2 Chloride ion [extracellular space] + Sodium [extracellular space] + Ammonia [extracellular space] <=> 2 Chloride ion [cytosol] + Sodium [cytosol] + Ammonia [cytosol]
   Genes: 6557 or 6558

129. Na+-K+-Cl- Symport (Adipocytes_NKCCt)
   2 Chloride ion [extracellular space] + Potassium [extracellular space] + Sodium [extracellular space] <=> 2 Chloride ion [cytosol] + Potassium [cytosol] + Sodium [cytosol]
   Genes: 6557 or 6558

130. Glycine Reversible Transport via Sodium And Chloride Symport (3:1:1) (Adipocytes_GLYt7_311_r)
   Chloride ion [extracellular space] + Glycine [extracellular space] + 3 Sodium [extracellular space] <=> Chloride ion [cytosol] + Glycine [cytosol] + 3 Sodium [cytosol]
   Genes: 9152

131. Transport of 3-Ureidopropionate (Adipocytes_BALAPAT1tc2)
   Ureidopropionic acid [extracellular space] + Chloride ion [extracellular space] + 2 Sodium [extracellular space] <=> Ureidopropionic acid [cytosol] + Chloride ion [cytosol] + 2 Sodium [cytosol]

132. Transport of 3-Ureidopropionate (Adipocytes_BALABETAtc2)
   Ureidopropionic acid [extracellular space] + Hydrogen Ion [extracellular space] <=> Ureidopropionic acid [cytosol] + Hydrogen Ion [cytosol]

133. Hydroxypyruvate Reductase (NADPH) (Adipocytes_HPYRRy)
   Hydrogen Ion [cytosol] + Hydroxypyruvic acid [[] + NADPH [cytosol] => Glyceric acid [cytosol] + NADP [cytosol]
   Genes: 9380

134. "Transport of D-Glycerate, Diffusion" (Adipocytes_GLYC_Rt)
   Glyceric acid [cytosol] <=> Glyceric acid [extracellular space]

135. Transport of Glycine with Symport of Sodium And Antiport of Proton by Snat5 Transporter (Adipocytes_GLYSNAT5tc)
   Glycine [extracellular space] + Hydrogen Ion [cytosol] + Sodium [extracellular space] <=> Glycine [cytosol] + Hydrogen Ion [extracellular space] + Sodium [cytosol]
   Genes: 92745

136. "Transport of Glycine, Passive, Mitochondrial" (Adipocytes_GLYtm)
   Glycine [cytosol] <=> Glycine [mitochondrion]

137. "Transport of Glycine, Passive, Peroxisomal" (Adipocytes_GLYtp)
   Glycine [cytosol] <=> Glycine [compartment x]

138. Phosphoribosylglycinamide Synthase (Adipocytes_PRAGSr)
   Adenosine triphosphate [cytosol] + Glycine [cytosol] + 5-Phosphoribosylamine [cytosol] => ADP [cytosol] + Glycineamideribotide [[] + Hydrogen Ion [cytosol] + Phosphate [cytosol]
   Genes: 2618 or 2618

139. Serotonin Transport by Ent4 (Adipocytes_SRTNENT4tc)
   Hydrogen Ion [extracellular space] + Serotonin [extracellular space] <=> Hydrogen Ion [cytosol] + Serotonin [cytosol]
   Genes: 222962

140. Glycine Reversible Transport via Proton Symport (Adipocytes_GLYt2r)
   Glycine [extracellular space] + Hydrogen Ion [extracellular space] <=> Glycine [cytosol] + Hydrogen Ion [cytosol]
   Genes: 153201 or 206358

141. Y+Lat2 Utilized Transport (Adipocytes_r1897)
   Glycine [cytosol] + L-Isoleucine [extracellular space] + Sodium [extracellular space] => Glycine [extracellular space] + L-Isoleucine [cytosol] + Sodium [cytosol]
   Genes: 9057

142. Transport of Glycine via Sodium Symport (Adipocytes_GLYt4)
   Glycine [extracellular space] + Sodium [extracellular space] => Glycine [cytosol] + Sodium [cytosol]
   Genes: 81539 or 11254 or 54407 or 55089 or (340024 and 57393) or (340024 and 59272)

143. L-Threonine/Glycine Reversible Antiport (Adipocytes_THRGLYexR)
   Glycine [cytosol] + L-Threonine [extracellular space] <=> Glycine [extracellular space] + L-Threonine [cytosol]
   Genes: 56301 and 6520

144. Amino Acid-Polyamine-Organocation (Apc) Tcdb:2.A.3.8.1 (Adipocytes_r1624)
   L-Phenylalanine [extracellular space] + L-Threonine [cytosol] <=> L-Phenylalanine [cytosol] + L-Threonine [extracellular space]
   Genes: 8140

145. Amino Acid-Polyamine-Organocation (Apc) Tcdb:2.A.3.8.1 (Adipocytes_r1562)
   L-Alanine [extracellular space] + L-Phenylalanine [cytosol] <=> L-Alanine [cytosol] + L-Phenylalanine [extracellular space]
   Genes: 8140

146. Y+Lat2 Utilized Transport (Adipocytes_r1763)
   L-Alanine [cytosol] + Sodium [extracellular space] + L-Phenylalanine [extracellular space] => L-Alanine [extracellular space] + Sodium [cytosol] + L-Phenylalanine [cytosol]
   Genes: 9057

147. Alanine-Sodium Symporter (Adipocytes_ALAt4)
   L-Alanine [extracellular space] + Sodium [extracellular space] => L-Alanine [cytosol] + Sodium [cytosol]
   Genes: 54407 or 6542 or 11254 or 6541 or 81539 or 55089 or 84889 or (340024 and 57393) or (340024 and 59272)

148. Transport of Alanine via Pat4 (Adipocytes_ALAPAT4te)
   L-Alanine [extracellular space] <=> L-Alanine [cytosol]
   Genes: 120103

149. Amino Acid-Polyamine-Organocation (Apc) Tcdb:2.A.3.8.1 (Adipocytes_r1587)
   L-Phenylalanine [cytosol] + L-Serine [extracellular space] <=> L-Phenylalanine [extracellular space] + L-Serine [cytosol]
   Genes: 8140

150. Amino Acid-Polyamine-Organocation (Apc) Tcdb:2.A.3.8.1 (Adipocytes_r1621)
   L-Phenylalanine [extracellular space] + L-Proline [cytosol] <=> L-Phenylalanine [cytosol] + L-Proline [extracellular space]
   Genes: 8140